One subsystem of 155615.5 (emmamglass/Bacterial_Pathogens_GENRE_Database), a genome-scale metabolic model of Fusobacterium nucleatum: 7 reactions and 7 genes.
The model file names no subsystems; reactions are grouped by the subsystem or pathway that their identifiers have in BiGG, VMH, KEGG or MetaCyc, so a group may be only a fragment of its pathway.
The model names genes by KEGG entries, such as fnc:HMPREF0946_01610. These are probably homologs, not this organism's own genes.

1. D-2,6-Diaminohexanoic acid 5,6-aminomutase, EC 5.4.3.4
   D-Lysine <=> 2,5-Diaminohexanoate  (cytosol)
   Genes: fnc:HMPREF0946_01610 or fnc:HMPREF0946_01611

2. L-Lysine 2,3-aminomutase, EC 5.4.3.2
   L-Lysine <=> L-beta-Lysine  (cytosol)
   Genes: fnt:HMPREF0405_01364

3. (3S)-3,6-Diaminohexanoate 5,6-aminomutase, EC 5.4.3.3
   L-beta-Lysine <=> (3S,5S)-3,5-Diaminocaproate  (cytosol)
   Genes: fnc:HMPREF0946_01610 or fnc:HMPREF0946_01611

4. L-erythro-3,5-diaminohexanoate:NAD+ oxidoreductase (deaminating), EC 1.4.1.11
   (3S,5S)-3,5-Diaminocaproate + H2O + NAD <=> (S)-5-Amino-3-oxohexanoate + NADH + NH3 + H+  (cytosol)
   Genes: fnt:HMPREF0405_01363

5. rxn40325_c
   Acetyl-CoA + (S)-5-Amino-3-oxohexanoate <=> Acetoacetate + L-3-Aminobutyryl-CoA  (cytosol)

6. Butanoyl-CoA:acetoacetate CoA-transferase, EC 2.8.3.9
   Acetoacetate + Butyryl-CoA <=> Butyrate + Acetoacetyl-CoA  (cytosol)
   Genes: fnc:HMPREF0946_01604 or fnc:HMPREF0946_01605

7. L-3-Aminobutyryl-CoA ammonia-lyase, EC 4.3.1.14
   L-3-Aminobutyryl-CoA => NH3 + Crotonyl-CoA  (cytosol)
   Genes: fus:HMPREF0409_01397

Genes: fus:HMPREF0409_01397, fnt:HMPREF0405_01363, fnc:HMPREF0946_01610, fnc:HMPREF0946_01611, fnc:HMPREF0946_01604, fnc:HMPREF0946_01605, fnt:HMPREF0405_01364

Subsystem: Lysine degradation